Coproplasma_stercorigallinarum_corn_gapFilled_adapted (ParkinsonLab/Chicken_microbiome): N10-formyl-tetrahydrofolate biosynthesis
Organism: an organism or community that the file does not name
4 reactions and 2 genes.

1. 5,10-Methylenetetrahydrofolate:dUMP C-methyltransferase, EC 2.1.1.45
   5-10-Methylenetetrahydrofolate + dUMP -> dTMP + Dihydrofolate  (cytosol)
   Genes: k141_638_2285_3040

2. TMDSf, EC 2.1.1.45
   5-10-Methylenetetrahydrofolate + dUMP + FMNH2 <-> H+ + Tetrahydrofolate + dTMP + FMN  (cytosol)
   Genes: k141_638_2285_3040

3. 5,10-Methylenetetrahydrofolate:glycine hydroxymethyltransferase, EC 2.1.2.1
   H2O + Glycine + 5-10-Methylenetetrahydrofolate <-> L-Serine + Tetrahydrofolate  (cytosol)
   Genes: k141_714_119_1351

4. 5,10-methylenetetrahydromethanopterin:glycine hydroxymethyltransferase, EC 2.1.2.1
   L-Serine + H4MPT -> H2O + Glycine + 5,10-Methylenetetrahydromethanopterin  (cytosol)
   Genes: k141_714_119_1351 Closed in the default model.

Genes: k141_714_119_1351, k141_638_2285_3040